AGORA2 Enterococcus faecium E1622: Glycine, serine, alanine, and threonine metabolism
Organism: Enterococcus faecium E1622
8 reactions and 8 genes.

1. aspartate-semialdehyde dehydrogenase (ASAD), EC 1.2.1.11
   L-Aspartate 4-semialdehyde + NADP+ + phosphate ⇌ 4-Phospho-L-aspartate + H+ + NADPH  (cytosol)
   Genes: 1138905.3.1338_2.peg

2. aspartate kinase (ASPK), EC 2.7.2.4
   L-aspartate + ATP ⇌ 4-Phospho-L-aspartate + ADP  (cytosol)
   Genes: 1138905.3.1337.peg

3. glycine cleavage complex (GCCb), EC 2.1.2.10
   S-Aminomethyldihydrolipoylprotein + 5,6,7,8-Tetrahydrofolate → Dihydrolipolprotein + 5,10-Methylenetetrahydrofolate + Ammonium  (cytosol)
   Genes: unknown gene and OIM_RS11720

4. glycine-cleavage complex (GCCc), EC 1.8.1.4
   Dihydrolipolprotein + NAD+ → H+ + Lipoylprotein + NADH  (cytosol)
   Genes: (OIM_RS11720 and unknown genes and OIM_RS11720)

5. Glycine Hydroxymethyltransferase, Reversible (GHMT2r), EC 2.1.2.1
   L-serine + 5,6,7,8-Tetrahydrofolate ⇌ Glycine + H2O + 5,10-Methylenetetrahydrofolate  (cytosol)
   Genes: 1138905.3.2132.peg

6. glycine C-acetyltransferase (GLYAT), EC 2.3.1.29
   Acetyl-CoA + Glycine ⇌ L-2-amino-3-oxobutanoic acid + CoA  (cytosol)
   Genes: 1138905.3.353_4.peg

7. 3-Phospho-D-glycerateNAD+ 2-oxidoreductase (PGCDr), EC 1.1.1.95
   3-Phospho-D-glycerate + NAD+ ⇌ 3-phosphonatooxypyruvate(3-) + H+ + NADH  (cytosol)
   Genes: 1138905.3.1850.peg or 1138905.3.2171.peg

8. L-threonine dehydrogenase (THRD), EC 1.1.1.103
   NAD+ + L-threonine → L-2-amino-3-oxobutanoic acid + H+ + NADH  (cytosol)
   Genes: 1138905.3.354.peg